One subsystem of filtered-Reactions.tbl (DriesClose/Validation-PaRMMoSaHN), a genome-scale metabolic model of an organism or community that the file does not name: 3 reactions and 1 gene.

1. ATP:pantothenate 4'-phosphotransferase, EC 2.7.1.33
   ATP + Pantetheine → H+ + ADP + Phosphopantetheine  (cytosol)
   Genes: EGBHEG_22590

2. ATP:pantothenate 4'-phosphotransferase, EC 2.7.1.33
   ATP + N-Pantothenoylcysteine → H+ + ADP + (R)-4'-Phosphopantothenoyl-L-cysteine  (cytosol)
   Genes: EGBHEG_22590

3. ATP:pantothenate 4'-phosphotransferase, EC 2.7.1.33
   ATP + PAN → H+ + ADP + 4-phosphopantothenate  (cytosol)
   Genes: EGBHEG_22590

Subsystem: phosphopantothenate biosynthesis II